Methionine and cysteine metabolism in Staphylococcus capitis CR0101
Subsystem of AGORA 1.03 Staphylococcus capitis CR0101, a genome-scale metabolic model of Staphylococcus capitis CR0101. It holds 22 reactions and 19 genes.

1. Methyltransferase (5MTHCYST)
   5 Methyltetrahydropteroyltri L glutamate + S-Adenosyl-L-homocysteine + H+ <=> S-Adenosyl-L-methionine + Tetrahydropteroyltri L glutamate  (cytosol)
   Genes: g.209242.CDS.646

2. Adenosylhomocysteinase (AHC)
   S-Adenosyl-L-homocysteine + H2O <=> Adenosine + L-homocysteine  (cytosol)
   Genes: g.209242.CDS.1202

3. Cystathionine Beta-Synthase (CYSTS), EC 4.2.1.22
   L-homocysteine + L-serine => L-cystathionine + H2O  (cytosol)
   Genes: g.209242.CDS.784 or g.209242.CDS.784

4. Cystathionine G-Lyase (CYSTGL), EC 4.4.1.1
   L-cystathionine + H2O => 2-Oxobutanoate + L-cysteine + Ammonium  (cytosol)
   Genes: g.209242.CDS.95

5. O-succinylhomoserine lyase (elimination), reversible (SHSL4r), EC 2.5.1.48, 4.2.99.9, 4.3.1
   H2O + O-Succinyl-L-homoserine <=> 2-Oxobutanoate + H+ + Ammonium + Succinate  (cytosol)
   Genes: g.209242.CDS.135

6. O-succinylhomoserine lyase reversible (SHSL1r)
   L-cysteine + O-Succinyl-L-homoserine <=> L-cystathionine + H+ + Succinate  (cytosol)
   Genes: g.209242.CDS.135

7. cystathionine b-lyase (CYSTL), EC 4.4.1.8
   L-cystathionine + H2O => L-homocysteine + Ammonium + pyruvate  (cytosol)
   Genes: g.209242.CDS.399

8. 5 methyltetrahydropteroyltriglutamate homocysteine S methyltransferase (MTHPTGHM)
   5 Methyltetrahydropteroyltri L glutamate + L-homocysteine => L-methionine + Tetrahydropteroyltri L glutamate  (cytosol)
   Genes: g.209242.CDS.646

9. Methionine Adenosyltransferase (METAT), EC 2.5.1.6
   ATP + H2O + L-methionine => S-Adenosyl-L-methionine + phosphate + Diphosphate  (cytosol)
   Genes: g.209242.CDS.894

10. Cysteine Desulfhydrase (CYSDS), EC 4.4.1.1, 4.4.1.28, 4.4.1.8
   L-cysteine + H2O => Hydrogen sulfide + Ammonium + pyruvate  (cytosol)
   Genes: g.209242.CDS.95 or g.209242.CDS.399

11. cysteine synthase (CYSS), EC 2.5.1.47, 2.5.1.65
   O-Acetyl-L-serine + Hydrogen sulfide => acetate + L-cysteine + H+  (cytosol)
   Genes: g.209242.CDS.1213

12. cysteine synthase (Thiosulfate) (CYSS3r)
   O-Acetyl-L-serine + Reduced thioredoxin + thiosulfate(2-) <=> acetate + L-cysteine + H+ + Sulfite + Oxidized thioredoxin  (cytosol)
   Genes: g.209242.CDS.1213

13. O-Acetyl-L-homoserine succinate-lyase (adding cysteine) (METB1), EC 2.5.1.48
   O-Acetyl-L-homoserine + L-cysteine => acetate + L-cystathionine + H+  (cytosol)
   Genes: g.209242.CDS.135

14. sulfite reductase (NADPH2) (SULR), EC 1.8.1.2
   3 H2O + Hydrogen sulfide + 3 NADP+ <=> 5 H+ + 3 NADPH + Sulfite  (cytosol)
   Genes: g.209242.CDS.1855 and g.209242.CDS.1882

15. S-adenosylhomocysteine nucleosidase reversible (AHCYSNS_r), EC 3.2.2.9
   S-Adenosyl-L-homocysteine + H2O <=> Adenine + S-Ribosyl-L-homocysteine  (cytosol)
   Genes: g.209242.CDS.407 and g.209242.CDS.407

16. S-ribosylhomocysteine cleavage enzyme (RHCCE), EC 4.4.1.21
   S-Ribosyl-L-homocysteine => 4,5-dihydroxy-2,3-pentanedione + L-homocysteine  (cytosol)
   Genes: g.209242.CDS.2209

17. homoserine O-trans-acetylase (HSERTA), EC 2.3.1.31
   Acetyl-CoA + L-homoserine <=> O-Acetyl-L-homoserine + CoA  (cytosol)
   Genes: g.209242.CDS.992

18. 3-Mercaptolactate:NAD+ Oxidoreductase (MCLOR)
   3-Mercaptolactate + NAD+ <=> H+ + 3-mercaptopyruvate + NADH  (cytosol)
   Genes: g.209242.CDS.1438

19. 3-Mercaptopyruvate Sulfurtransferase (MCPST), EC 2.8.1.2
   hydrogen cyanide + 3-mercaptopyruvate => H+ + pyruvate + thiocyanate  (cytosol)
   Genes: g.209242.CDS.1207

20. RE3009C
   Phosphoadenosine phosphosulfate + Reduced thioredoxin => 2 H+ + adenosine 3,5-bismonophosphate(4-) + Sulfite + Oxidized thioredoxin  (cytosol)
   Genes: g.209242.CDS.1463 and g.209242.CDS.1463

21. Serine acetyltransferase (EC 2.3.1.30) (SERATi)
   Acetyl-CoA + L-serine => O-Acetyl-L-serine + CoA  (cytosol)
   Genes: g.209242.CDS.1292

22. L-Serine Ammonia-Lyase Ec:4.3.1.17 (r0060)
   L-serine => Ammonium + pyruvate  (cytosol)
   Genes: g.209242.CDS.1934 and g.209242.CDS.1975

Genes: g.209242.CDS.646, g.209242.CDS.1202, g.209242.CDS.407, g.209242.CDS.95, g.209242.CDS.399, g.209242.CDS.1213, g.209242.CDS.784, g.209242.CDS.992, g.209242.CDS.1438, g.209242.CDS.1207, g.209242.CDS.894, g.209242.CDS.135, g.209242.CDS.1463, g.209242.CDS.2209, g.209242.CDS.1292, g.209242.CDS.1855, g.209242.CDS.1882, g.209242.CDS.1934, g.209242.CDS.1975